Pyruvate metabolism in Bacteroides sp.
Subsystem of Bacteroides sp. 2_1_22 (cgj-tang/MAMBO_MCMC_run), a genome-scale metabolic model of Bacteroides sp.. It holds 10 reactions and 16 genes.
The model file names no subsystems; reactions are grouped by the subsystem or pathway that their identifiers have in BiGG, VMH, KEGG or MetaCyc, so a group may be only a fragment of its pathway.

- acetate + ATP <=> Acetyl phosphate + ADP in the cytosol. acetate kinase (EC 2.7.2.1), encoded by 0000000.0.peg.1107.
- Acetyl-CoA + phosphate <=> Acetyl phosphate + CoA in the cytosol. phosphotransacetylase (EC 2.3.1.8), encoded by 0000000.0.peg.1108.
- acetate + ATP + CoA => Acetyl-CoA + AMP + Diphosphate in the cytosol. acetyl-CoA synthetase (EC 6.2.1.1), encoded by 469588.3.peg.3898.
- Acetyl-CoA + Carboxybiotin-carboxyl-carrier protein => Holocarboxylase (biotin covalent bound to Lys residue of apoC) + Malonyl-CoA in the cytosol. Acetyl-CoA:carbon-dioxide ligase (ADP-forming) (EC 6.4.1.2), encoded by 0000000.0.peg.1780 or 0000000.0.peg.3907.
- Acetyl-CoA + CO2 + Reduced ferredoxin <=> CoA + Oxidized ferredoxin + H+ + pyruvate in the cytosol. Pyruvate-flavodoxin oxidoreductase (EC 1.2.7.-) (EC 1.2.7.1), encoded by 0000000.0.peg.4270.
- (R)-lactate + NAD+ <=> H+ + NADH + pyruvate in the cytosol. D-lactate dehydrogenase (EC 1.1.1.28), encoded by 0000000.0.peg.4037.
- CoA + pyruvate => Acetyl-CoA + Formate in the cytosol. pyruvate formate lyase (EC 2.3.1.54), encoded by (0000000.0.peg.2491 and 0000000.0.peg.2492) or 0000000.0.peg.3028.
- ethanol + NAD+ <=> acetaldehyde + H+ + NADH in the cytosol. alcohol dehydrogenase (ethanol) (EC 1.1.1.1), encoded by 0000000.0.peg.3703 or 0000000.0.peg.6.
- 2 Ferricytochrome c + (R)-lactate => 2 Ferrocytochrome C + 2 H+ + pyruvate in the cytosol. D-Lactate dehydrogenase irreversible (EC 1.1.2.4, 1.1.2.5), encoded by 0000000.0.peg.4037.
- H+ + Oxaloacetate => CO2 + pyruvate in the cytosol. oxaloacetate decarboxylase (EC 1.1.1.38, 1.1.1.40, 4.1.1.3), encoded by (0000000.0.peg.4293 and 0000000.0.peg.4294 and 0000000.0.peg.4295) or 0000000.0.peg.4313.

Genes: 0000000.0.peg.1780, 0000000.0.peg.3907, 0000000.0.peg.1107, 469588.3.peg.3898, 0000000.0.peg.3703, 0000000.0.peg.6, 0000000.0.peg.4037, 0000000.0.peg.4293, 0000000.0.peg.4294, 0000000.0.peg.4295, 0000000.0.peg.4313, 0000000.0.peg.2491, 0000000.0.peg.2492, 0000000.0.peg.3028, 0000000.0.peg.4270, 0000000.0.peg.1108